PHAs Metabolism in an organism or community that the file does not name
Subsystem of SRR9222049.asm1 (Gibbons-Lab/2021_microbiome_course_data), a genome-scale metabolic model of an organism or community that the file does not name. It holds 71 reactions and 2 genes.
The model file names no subsystems; reactions are grouped by the subsystem or pathway that their identifiers have in BiGG, VMH, KEGG or MetaCyc, so a group may be only a fragment of its pathway.

1. 3 Hydroxyacyl ACPCoA Transacylase
   (R)-3-Hydroxyoctanoyl-[acyl-carrier protein] + CoA <-> Acyl carrier protein + (R)-Hydroxyoctanoyl-CoA  (cytosol)

2. R hydroxy acyl CoA thioesterase  C80
   (R)-Hydroxyoctanoyl-CoA + H2O -> 3 hydroxyoctanoic acid + CoA + H+  (cytosol)

3. R 3 Hydroxyacid Acyl CoA Synthetase  C80
   3 hydroxyoctanoic acid + ATP + CoA -> (R)-Hydroxyoctanoyl-CoA + AMP + Diphosphate  (cytosol)
   Genes: k141_24_58

4. 3R  3 Hydroxyacyl CoANADP oxidoreductase, EC 1.1.1.36
   3-Oxooctanoyl-CoA + H+ + NADPH <-> (R)-Hydroxyoctanoyl-CoA + NADP+  (cytosol)
   Genes: k141_8_8

5. R 3 Hydroxyacid Acyl CoA Synthetase  C40
   ATP + (R)-3-Hydroxybutanoate + CoA -> (R)-3-Hydroxybutyryl-CoA + AMP + Diphosphate  (cytosol)
   Genes: k141_24_58

6. 3R  3 Hydroxyacyl CoANADP oxidoreductase, EC 1.1.1.36
   3-Oxodecanoyl-CoA + H+ + NADPH <-> (R)-Hydroxydecanoyl-CoA + NADP+  (cytosol)
   Genes: k141_8_8

7. R hydroxy acyl CoA thioesterase  C100
   (R)-Hydroxydecanoyl-CoA + H2O -> 3 hydroxydecanoic acid + CoA + H+  (cytosol)

8. R 3 Hydroxyacid Acyl CoA Synthetase  C100
   3 hydroxydecanoic acid + ATP + CoA -> (R)-Hydroxydecanoyl-CoA + AMP + Diphosphate  (cytosol)
   Genes: k141_24_58

9. R  Hydroxyacyl CoANADP oxidoreductase
   3-Oxododecanoyl-CoA + H+ + NADPH <-> (R)-3-Hydroxydodecanoyl-CoA + NADP+  (cytosol)
   Genes: k141_8_8

10. R hydroxy acyl CoA thioesterase  C120
   (R)-3-Hydroxydodecanoyl-CoA + H2O -> 3 Hydroxydodecanoic acid + CoA + H+  (cytosol)

11. R 3 Hydroxyacid Acyl CoA Synthetase  C120
   3 Hydroxydodecanoic acid + ATP + CoA -> (R)-3-Hydroxydodecanoyl-CoA + AMP + Diphosphate  (cytosol)
   Genes: k141_24_58

12. R  Hydroxyacyl CoANADP oxidoreductase
   3 oxo 5Z dodedecenyl CoA + H+ + NADPH <-> (R)-Hydroxydodecanoyl-5-en-CoA + NADP+  (cytosol)
   Genes: k141_8_8

13. R hydroxy acyl CoA thioesterase  C121
   (R)-Hydroxydodecanoyl-5-en-CoA + H2O -> 3 Hydroxydodecanoic 5 en acid + CoA + H+  (cytosol)

14. R 3 Hydroxyacid Acyl CoA Synthetase  C121
   3 Hydroxydodecanoic 5 en acid + ATP + CoA -> (R)-Hydroxydodecanoyl-5-en-CoA + AMP + Diphosphate  (cytosol)
   Genes: k141_24_58

15. R  Hydroxyacyl CoANADP oxidoreductase
   3 oxo 6Z dodedecenyl CoA + H+ + NADPH <-> 3 hydroxy 6Z dodedecenyl CoA + NADP+  (cytosol)
   Genes: k141_8_8

16. R hydroxy acyl CoA thioesterase  C121d6
   3 hydroxy 6Z dodedecenyl CoA + H2O -> 3 Hydroxydodecanoic 6 en acid + CoA + H+  (cytosol)

17. R 3 Hydroxyacid Acyl CoA Synthetase  C121d6
   3 Hydroxydodecanoic 6 en acid + ATP + CoA -> 3 hydroxy 6Z dodedecenyl CoA + AMP + Diphosphate  (cytosol)
   Genes: k141_24_58

18. 3R  3 Hydroxyacyl CoANADP oxidoreductase, EC 1.1.1.36
   3-Oxotetradecanoyl-CoA + H+ + NADPH <-> (R)-3-hydroxytetradecanoyl-coa + NADP+  (cytosol)
   Genes: k141_8_8

19. 3 hydroxyacyl Coa dehydratase   3R  3 hydroxytetradecanoyl CoA
   (R)-3-hydroxytetradecanoyl-coa <-> H2O + Trans-Tetradec-2-enoyl-CoA  (cytosol)

20. R hydroxy acyl CoA thioesterase  C140
   (R)-3-hydroxytetradecanoyl-coa + H2O -> 3 Hydroxytetradecanoic acid + CoA + H+  (cytosol)

21. R 3 Hydroxyacid Acyl CoA Synthetase  C140
   3 Hydroxytetradecanoic acid + ATP + CoA -> (R)-3-hydroxytetradecanoyl-coa + AMP + Diphosphate  (cytosol)
   Genes: k141_24_58

22. R  Hydroxyacyl CoANADP oxidoreductase
   3 oxo 5Z tetradecenyl CoA + H+ + NADPH <-> 3 hydroxy 5Z tetradecenyl CoA + NADP+  (cytosol)
   Genes: k141_8_8

23. R hydroxy acyl CoA thioesterase  C141
   3 hydroxy 5Z tetradecenyl CoA + H2O -> 3 hydroxy 5Z tetradecenic acid + CoA + H+  (cytosol)

24. R 3 Hydroxyacid Acyl CoA Synthetase  C141
   3 hydroxy 5Z tetradecenic acid + ATP + CoA -> 3 hydroxy 5Z tetradecenyl CoA + AMP + Diphosphate  (cytosol)
   Genes: k141_24_58

25. R  Hydroxyacyl CoANADP oxidoreductase
   3 oxo 7Z tetradecenyl CoA + H+ + NADPH <-> (R)-3-hydroxy-cis-myristol-7-eoyl-CoA + NADP+  (cytosol)
   Genes: k141_8_8

26. R hydroxy acyl CoA thioesterase  C141
   (R)-3-hydroxy-cis-myristol-7-eoyl-CoA + H2O -> 3 hydroxy cis myristol 7 en + CoA + H+  (cytosol)

27. R 3 Hydroxyacid Acyl CoA Synthetase  C141
   3 hydroxy cis myristol 7 en + ATP + CoA -> (R)-3-hydroxy-cis-myristol-7-eoyl-CoA + AMP + Diphosphate  (cytosol)
   Genes: k141_24_58

28. R  Hydroxyacyl CoANADP oxidoreductase
   3 oxo 5Z 8Z tetradec dienyl CoA + H+ + NADPH <-> 3 hydroxy 5Z 8Z tetradecedienyl CoA + NADP+  (cytosol)
   Genes: k141_8_8

29. R hydroxy acyl CoA thioesterase  C142
   3 hydroxy 5Z 8Z tetradecedienyl CoA + H2O -> 3 hydroxy 5Z 8Z tetradecedienic acid + CoA + H+  (cytosol)

30. R 3 Hydroxyacid Acyl CoA Synthetase  C142
   3 hydroxy 5Z 8Z tetradecedienic acid + ATP + CoA -> 3 hydroxy 5Z 8Z tetradecedienyl CoA + AMP + Diphosphate  (cytosol)
   Genes: k141_24_58

31. 3R  3 Hydroxyacyl CoANADP oxidoreductase, EC 1.1.1.36
   3-Oxohexanoyl-CoA + H+ + NADPH <-> (R)-Hydroxyhexanoyl-CoA + NADP+  (cytosol)
   Genes: k141_8_8

32. R hydroxy acyl CoA thioesterase  C60
   (R)-Hydroxyhexanoyl-CoA + H2O -> 3 hydroxyhexanoic acid + CoA + H+  (cytosol)

33. R 3 Hydroxyacid Acyl CoA Synthetase  C60
   3 hydroxyhexanoic acid + ATP + CoA -> (R)-Hydroxyhexanoyl-CoA + AMP + Diphosphate  (cytosol)
   Genes: k141_24_58

34. 3R  3 Hydroxyacyl CoANADP oxidoreductase
   3 oxoheptanoyl CoA + H+ + NADPH <-> 3 Hydroxyheptanoyl CoA + NADP+  (cytosol)
   Genes: k141_8_8

35. R hydroxy acyl CoA thioesterase  C70
   3 Hydroxyheptanoyl CoA + H2O -> 3 hydroxyheptanoic acid + CoA + H+  (cytosol)

36. R 3 Hydroxyacid Acyl CoA Synthetase  C70
   3 hydroxyheptanoic acid + ATP + CoA -> 3 Hydroxyheptanoyl CoA + AMP + Diphosphate  (cytosol)
   Genes: k141_24_58

37. 3R  3 Hydroxyacyl CoANADP oxidoreductase
   3 Oxononanoyl CoA + H+ + NADPH <-> 3 Hydroxynonanoyl CoA + NADP+  (cytosol)
   Genes: k141_8_8

38. R hydroxy acyl CoA thioesterase  C90
   3 Hydroxynonanoyl CoA + H2O -> 3 hydroxynonanoic acid + CoA + H+  (cytosol)

39. R 3 Hydroxyacid Acyl CoA Synthetase  C90
   3 hydroxynonanoic acid + ATP + CoA -> 3 Hydroxynonanoyl CoA + AMP + Diphosphate  (cytosol)
   Genes: k141_24_58

40. R  Hydroxyacyl CoANADP oxidoreductase
   3 Oxophenyldecanoyl CoA + H+ + NADPH <-> 3 Hydroxyphenyldecanoyl CoA + NADP+  (cytosol)
   Genes: k141_8_8

41. R hydroxy phenyl acyl CoA thioesterase  Phenyl C100
   3 Hydroxyphenyldecanoyl CoA + H2O -> 3 Hydroxy 10 phenyldecanoic acid + CoA + H+  (cytosol)

42. R 3 Hydroxyacid Acyl CoA Synthetase  Phenyl C100
   3 Hydroxy 10 phenyldecanoic acid + ATP + CoA -> 3 Hydroxyphenyldecanoyl CoA + AMP + Diphosphate  (cytosol)
   Genes: k141_24_58

43. R  Hydroxyacyl CoANADP oxidoreductase
   3 Oxophenylbutanoyl CoA + H+ + NADPH <-> 3 Hydroxyphenylbutanoyl CoA + NADP+  (cytosol)
   Genes: k141_8_8

44. R hydroxy phenyl acyl CoA thioesterase  Phenyl C40
   3 Hydroxyphenylbutanoyl CoA + H2O -> 3 Hydroxyphenylbutanoic acid + CoA + H+  (cytosol)

45. R 3 Hydroxyacid Acyl CoA Synthetase  Phenyl C40
   3 Hydroxyphenylbutanoic acid + ATP + CoA -> 3 Hydroxyphenylbutanoyl CoA + AMP + Diphosphate  (cytosol)
   Genes: k141_24_58

46. R  Hydroxyacyl CoANADP oxidoreductase
   3 Oxophenylpentanoyl CoA + H+ + NADPH <-> 3 Hydroxyphenylpentanoyl CoA + NADP+  (cytosol)
   Genes: k141_8_8

47. R hydroxy phenyl acyl CoA thioesterase  Phenyl C50
   3 Hydroxyphenylpentanoyl CoA + H2O -> 3 Hydroxy 5 phenylpentanoic acic + CoA + H+  (cytosol)

48. R 3 Hydroxyacid Acyl CoA Synthetase  Phenyl C50
   3 Hydroxy 5 phenylpentanoic acic + ATP + CoA -> 3 Hydroxyphenylpentanoyl CoA + AMP + Diphosphate  (cytosol)
   Genes: k141_24_58

49. R  Hydroxyacyl CoANADP oxidoreductase
   3 Oxophenylhexanoyl CoA + H+ + NADPH <-> 3 Hydroxyphenylhexanoyl CoA + NADP+  (cytosol)
   Genes: k141_8_8

50. R hydroxy phenyl acyl CoA thioesterase  Phenyl C60
   3 Hydroxyphenylhexanoyl CoA + H2O -> 3 Hydroxy 6 phenylhexanoic acid + CoA + H+  (cytosol)

51. R 3 Hydroxyacid Acyl CoA Synthetase  Phenyl C60
   3 Hydroxy 6 phenylhexanoic acid + ATP + CoA -> 3 Hydroxyphenylhexanoyl CoA + AMP + Diphosphate  (cytosol)
   Genes: k141_24_58

52. R  Hydroxyacyl CoANADP oxidoreductase
   3 Oxophenylheptanoyl CoA + H+ + NADPH <-> 3 Hydroxyphenylheptanoyl CoA + NADP+  (cytosol)
   Genes: k141_8_8

53. R hydroxy phenyl acyl CoA thioesterase  Phenyl C70
   3 Hydroxyphenylheptanoyl CoA + H2O -> 3 Hydroxy 7 phenylheptanoic acid + CoA + H+  (cytosol)

54. R 3 Hydroxyacid Acyl CoA Synthetase  Phenyl C70
   3 Hydroxy 7 phenylheptanoic acid + ATP + CoA -> 3 Hydroxyphenylheptanoyl CoA + AMP + Diphosphate  (cytosol)
   Genes: k141_24_58

55. R  Hydroxyacyl CoANADP oxidoreductase
   3 Oxophenyloctanoyl CoA + H+ + NADPH <-> 3 Hydroxyphenyloctanoyl CoA + NADP+  (cytosol)
   Genes: k141_8_8

56. R hydroxy phenyl acyl CoA thioesterase  Phenyl C80
   3 Hydroxyphenyloctanoyl CoA + H2O -> 3 Hydroxy 8 phenyloctanoic acid + CoA + H+  (cytosol)

57. R 3 Hydroxyacid Acyl CoA Synthetase  Phenyl C80
   3 Hydroxy 8 phenyloctanoic acid + ATP + CoA -> 3 Hydroxyphenyloctanoyl CoA + AMP + Diphosphate  (cytosol)
   Genes: k141_24_58

58. R  Hydroxyacyl CoANADP oxidoreductase
   3 Oxophenylnonanoyl CoA + H+ + NADPH <-> 3 Hydroxyphenylnonanoyl CoA + NADP+  (cytosol)
   Genes: k141_8_8

59. R hydroxy phenyl acyl CoA thioesterase  Phenyl C90
   3 Hydroxyphenylnonanoyl CoA + H2O -> 3 Hydroxy 9 phenylnonanoic acid + CoA + H+  (cytosol)

60. R 3 Hydroxyacid Acyl CoA Synthetase  Phenyl C90
   3 Hydroxy 9 phenylnonanoic acid + ATP + CoA -> 3 Hydroxyphenylnonanoyl CoA + AMP + Diphosphate  (cytosol)
   Genes: k141_24_58

61. R  Hydroxyacyl CoANADP oxidoreductase
   3 Oxo 6 acetylthiohexanoyl CoA + H+ + NADPH <-> 3 Hydroxy 6 acetylthiohexanoyl CoA + NADP+  (cytosol)
   Genes: k141_8_8

62. R hydroxy acetylthio acyl CoA thioesterase  Acetylthio C60
   3 Hydroxy 6 acetylthiohexanoyl CoA + H2O -> 3 Hydroxy 6acetylthiohexanoic acid + CoA + H+  (cytosol)

63. R 3 Hydroxyacid Acyl CoA Synthetase  Acetylthio C60
   3 Hydroxy 6acetylthiohexanoic acid + ATP + CoA -> 3 Hydroxy 6 acetylthiohexanoyl CoA + AMP + Diphosphate  (cytosol)
   Genes: k141_24_58

64. R 3 Hydroxyacid Acyl CoA Synthetase  C101
   3 Hydroxy 4Z decenic acid + ATP + CoA -> 3 Hydroxy 4Z decenoyl CoA + AMP + Diphosphate  (cytosol)
   Genes: k141_24_58

65. R hydroxy phenyl acyl CoA thioesterase  C101
   3 Hydroxy 4Z decenoyl CoA + H2O -> 3 Hydroxy 4Z decenic acid + CoA + H+  (cytosol)

66. R 3 Hydroxyacid Acyl CoA Synthetase  C160
   3 Hydroxyhexadecanoic acid + ATP + CoA -> 3 Hydroxyhexadecanoyl CoA + AMP + Diphosphate  (cytosol)
   Genes: k141_24_58

67. R hydroxy acyl CoA thioesterase  C160
   3 Hydroxyhexadecanoyl CoA + H2O -> 3 Hydroxyhexadecanoic acid + CoA + H+  (cytosol)

68. R 3 Hydroxyacid Acyl CoA Synthetase  C50
   3 Hydroxypentanoic acid + ATP + CoA -> 3 Hydroxpypentoyl CoA + AMP + Diphosphate  (cytosol)
   Genes: k141_24_58

69. R hydroxy acyl CoA thioesterase  C50
   3 Hydroxpypentoyl CoA + H2O -> 3 Hydroxypentanoic acid + CoA + H+  (cytosol)

70. R 3 Hydroxyacid Acyl CoA Synthetase  Acetylthio C40
   3 Hydroxy 4 acetylthiobutanoic acid + ATP + CoA -> 3 Hydroxy 4 acetylthiobutanyl CoA + AMP + Diphosphate  (cytosol)
   Genes: k141_24_58

71. R hydroxy acetylthio acyl CoA thioesterase  Acetylthio C40
   3 Hydroxy 4 acetylthiobutanyl CoA + H2O -> 3 Hydroxy 4 acetylthiobutanoic acid + CoA + H+  (cytosol)

Genes: k141_24_58, k141_8_8